1382926.3 (emmamglass/PATHGENN): Aminobenzoate degradation
Organism: Helicobacter pylori oki828
4 reactions and 5 genes.
The model file names no subsystems; reactions are grouped by the subsystem or pathway that their identifiers have in BiGG, VMH, KEGG or MetaCyc, so a group may be only a fragment of its pathway.
Gene identifiers with a prefix, such as hpys:HPSA20_0327, appear to be sequence matches in KEGG and can belong to other species.

reaction | equation | compartment | EC | gene rule | PMID
rxn03869_c: Acylamide aminohydrolase | Benzamide + H2O => Benzoate + NH3 | cytosol | 3.5.1.4 | hpys:HPSA20_0327 or vei:Veis_0353 | -
rxn03969_c: vanillin:NAD oxidoreductase | Vanillin + H2O + NAD <=> Vanillate + NADH + 2 H+ | cytosol | 1.2.1.67 | phr:C6569_00880 | -
rxn00921_c: 4-Hydroxybenzoate Carboxy-Lyase (Phenol-Forming) | 4-Hydroxybenzoate + H+ => Phenol + CO2 | cytosol | 4.1.1.61 | hpye:HPOKI154_07385 | -
rxn01034_c: Benzoyl phosphate phosphohydrolase | Benzoyl phosphate + H2O => Phosphate + H+ + Benzoate | cytosol | 3.6.1.7 | jpo:G7058_10880 | -

Genes: hpys:HPSA20_0327, vei:Veis_0353, phr:C6569_00880, hpye:HPOKI154_07385, jpo:G7058_10880